reannotated_base_v3 (JBEI/OMG): Benzoate degradation
Organism: an organism or community that the file does not name
16 reactions and 13 genes.
The model file names no subsystems; reactions are grouped by the subsystem or pathway that their identifiers have in BiGG, VMH, KEGG or MetaCyc, so a group may be only a fragment of its pathway.

1. 4-oxalocrotonate tautomerase (R03966), EC 5.3.2.-, 5.3.2.6
   2-Hydroxymuconate ⇌ 4-Oxalocrotonate  (cytosol)

2. 2-Carboxy-2,5-dihydro-5-oxofuran-2-acetate lyase (decyclizing) (R03307), EC 5.5.1.2
   4-Carboxymuconolactone ⇌ 3-Carboxy-cis,cis-muconate  (cytosol)
   Genes: Pd630_LPD07500 or Pd630_LPD09005254

3. Protocatechuate:oxygen 3,4-oxidoreductase (decyclizing) (R01631), EC 1.13.11.3
   O2 + Protocatechuate ⇌ 3-Carboxy-cis,cis-muconate  (cytosol)
   Genes: Pd630_LPD05451 or Pd630_LPD05450

4. benzoate:CoA ligase (AMP-forming) (R01422), EC 6.2.1.25
   ATP + CoA + Benzoate ⇌ PPi + AMP + Benzoyl-CoA  (cytosol)

5. 3-hydroxybutyryl-CoA dehydrogenase (R01976), EC 1.1.1.157
   NADP + (S)-3-Hydroxybutyryl-CoA ⇌ NADPH + H+ + Acetoacetyl-CoA  (cytosol)
   Genes: (Pd630_LPD090668 or Pd630_LPD100613 or Pd630_LPD01928 or Pd630_LPD0908389 or Pd630_LPD0909111 or Pd630_LPD120688 or Pd630_LPD0900507) or (Pd630_LPD100613 or Pd630_LPD090668 or Pd630_LPD0900507 or Pd630_LPD120688 or Pd630_LPD0909111 or Pd630_LPD0908389 or Pd630_LPD01928)

6. 2-hydroxy-4-oxobutane-1,2,4-tricarboxylate 2,3-hydro-lyase (R04478), EC 4.2.1.83
   4-Carboxy-4-hydroxy-2-oxoadipate ⇌ H2O + 4-Oxalomesaconate  (cytosol)

7. rxn07630 (R07839), EC 5.3.3.10
   4-Oxalomesaconate ⇌ 4-Carboxy-2-hydroxy-cis,cis-muconate  (cytosol)

8. 2-pyrone-4,6-dicarboxylate lactonohydrolase (R04277), EC 3.1.1.57
   H2O + 2-Pyrone-4,6-dicarboxylate ⇌ 4-Oxalomesaconate  (cytosol)

9. 3-hydroxybenzoate,NADH:oxygen oxidoreductase (6-hydroxylating) (R02589), EC 1.14.13.24
   NADH + O2 + H+ + 3-Hydroxybenzoate ⇌ H2O + NAD + Gentisate  (cytosol)

10. rxn03871 (R05592), EC 3.1.2.-
   H2O + 2-Oxocyclohexane-1-carbonyl-CoA ⇌ Pimeloyl-CoA  (cytosol)

11. 4-hydroxy-4-methyl-2-oxoglutarate pyruvate-lyase (pyruvate-forming) (R00008), EC 4.1.3.17
   Parapyruvate ⇌ 2 Pyruvate  (cytosol)

12. 4-Methoxybenzoate,hydrogen-donor:oxygen oxidoreductase (O-demethylating) (R01306), EC 1.14.99.15
   O2 + AH2 + 4-Anisic acid ⇌ H2O + A + Formaldehyde + 4-Hydroxybenzoate  (cytosol)

13. 4-hydroxybenzoate,NADH:oxygen oxidoreductase (3-hydroxylating) (R01296), EC 1.14.13.33
   NADH + O2 + H+ + 4-Hydroxybenzoate ⇌ H2O + NAD + Protocatechuate  (cytosol)

14. protocatechuate,NADH:oxygen oxidoreductase (1-hydroxylating, decarboxylating) (R01629), EC 1.13.11.-, 1.14.13.64
   NADH + O2 + H+ + Protocatechuate ⇌ H2O + NAD + CO2 + Hydroxyquinol  (cytosol)

15. 4-carboxymethylbut-3-en-4-olide enol-lactonohydrolase (R02991), EC 3.1.1.24
   H2O + 3-oxoadipate-enol-lactone ⇌ 3-Oxoadipate  (cytosol)
   Genes: Pd630_LPD091405 or Pd630_LPD09005255

16. Succinyl-CoA:3-oxoadipate CoA-transferase (R02990), EC 2.8.3.6
   Succinyl-CoA + 3-Oxoadipate ⇌ Succinate + 3-Oxoadipyl-CoA  (cytosol)